Ubiquinone and other terpenoid-quinone biosynthesis in Zobellia galactanivorans
Subsystem of Zobellia_galactanivorans_SEED_model (sandialabs/RetSynth), a genome-scale metabolic model of Zobellia galactanivorans. It holds 16 reactions and 11 genes.
The model file names no subsystems; reactions are grouped by the subsystem or pathway that their identifiers have in BiGG, VMH, KEGG or MetaCyc, so a group may be only a fragment of its pathway.

1. Chorismate hydroxymutase (rxn01258_c0), EC 5.4.99.6
   Chorismate ⇌ Isochorismate  (cytosol_0)
   Genes: kb|g.27051.CDS.3099

2. 2-succinyl-5-enolpyruvyl-6-hydroxy-3-cyclohexene-1-carboxylate (rxn11702_c0), EC 2.2.1.9
   Isochorismate + H+ + 2-Oxoglutarate ⇌ 2-Succinyl-5-enolpyruvyl-6-hydroxy-3-cyclohexene-1-carboxylate + CO2  (cytosol_0)
   Genes: kb|g.27051.CDS.3359

3. rxn04674 (rxn04674_c0), EC 2.1.1.-
   S-Adenosyl-L-methionine + Demethylphylloquinone → H+ + S-Adenosyl-homocysteine + Vitamin K1  (cytosol_0)
   Genes: kb|g.27051.CDS.474

4. L-Tyrosine:2-oxoglutarate aminotransferase (rxn00527_c0), EC 2.6.1.5
   2-Oxoglutarate + L-Tyrosine ⇌ p-hydroxyphenylpyruvate + L-Glutamate  (cytosol_0)
   Genes: kb|g.27051.CDS.582 or ((kb|g.27051.CDS.4257 or kb|g.27051.CDS.2000) and unknown gene)

5. O-Succinylbenzoate:CoA ligase (AMP-forming) (rxn02831_c0), EC 6.2.1.26
   Succinylbenzoate + H+ + ATP + CoA ⇌ AMP + Succinylbenzoyl-CoA + PPi  (cytosol_0)
   Genes: kb|g.27051.CDS.3600

6. rxn05024 (rxn05024_c0), EC 4.1.3.36
   H+ + Succinylbenzoyl-CoA → H2O + 1,4-Dihydroxy-2-naphthoyl-CoA  (cytosol_0)
   Genes: kb|g.27051.CDS.4564

7. rxn03397_c0, EC 2.1.1.-
   S-Adenosyl-L-methionine + 2-Octaprenyl-6-methoxy-1,4-benzoquinone → H+ + 2-Octaprenyl-3-methyl-6-methoxy-1,4-benzoquinone + S-Adenosyl-homocysteine  (cytosol_0)
   Genes: kb|g.27051.CDS.474

8. 2-Octaprenyl-3-methyl-6-methoxy-1,4-benzoquinone ,NADPH2:oxygen (rxn04139_c0), EC 1.14.13.-
   2-Octaprenyl-3-methyl-6-methoxy-1,4-benzoquinone + O2 + NADPH → NADP + H2O + 2-Octaprenyl-3-methyl-5-hydroxy-6-methoxy-1,4-benzoquinone  (cytosol_0)
   Genes: unknown gene

9. 3-demethylubiquinone-9 3-o-methyltransferase (rxn11946_c0), EC 2.1.1.64
   2-Octaprenyl-3-methyl-5-hydroxy-6-methoxy-1,4-benzoquinone + S-Adenosyl-L-methionine → Ubiquinone-8 + S-Adenosyl-homocysteine  (cytosol_0)
   Genes: unknown gene

10. O-succinylbenzoate-CoA synthase (rxn02832_c0), EC 4.2.1.-
   Succinylbenzoate + H2O ⇌ SHCHC  (cytosol_0)
   Genes: kb|g.27051.CDS.3641

11. 2-succinyl-6-hydroxy-2,4-cyclohexadiene-1-carboxylate synthase (rxn11703_c0), EC 4.2.99.20
   Pyruvate + SHCHC → 2-Succinyl-5-enolpyruvyl-6-hydroxy-3-cyclohexene-1-carboxylate  (cytosol_0)
   Genes: unknown gene

12. chorismate pyruvate-lyase (4-hydroxybenzoate-forming) (rxn00966_c0), EC 4.1.3.40
   Chorismate → 4-Hydroxybenzoate + Pyruvate  (cytosol_0)
   Genes: unknown gene

13. Hydroxybenzoate octaprenyltransferase (rxn03893_c0), EC 2.5.1.-
   4-Hydroxybenzoate + Farnesylfarnesylgeraniol → 3-Octaprenyl-4-hydroxybenzoate + PPi  (cytosol_0)
   Genes: unknown gene

14. Octaprenyl-hydroxybenzoate decarboxylase (rxn03393_c0), EC 4.1.1.-
   3-Octaprenyl-4-hydroxybenzoate + H+ → CO2 + 2-Octaprenylphenol  (cytosol_0)
   Genes: unknown gene

15. rxn03394 (rxn03394_c0), EC 1.14.13.-
   H+ + O2 + 2-Octaprenylphenol + NADPH → NADP + H2O + 2-Octaprenyl-6-hydroxyphenol  (cytosol_0)
   Genes: kb|g.27051.CDS.3026 or kb|g.27051.CDS.72

16. 2-octaprenyl-6-hydroxyphenol methylase (rxn03395_c0), EC 2.1.1.64
   S-Adenosyl-L-methionine + 2-Octaprenyl-6-hydroxyphenol → 2-Octaprenyl-6-methoxyphenol + H+ + S-Adenosyl-homocysteine  (cytosol_0)
   Genes: unknown gene

Genes: kb|g.27051.CDS.3099, kb|g.27051.CDS.474, kb|g.27051.CDS.582, kb|g.27051.CDS.4257, kb|g.27051.CDS.2000, kb|g.27051.CDS.3359, kb|g.27051.CDS.4564, kb|g.27051.CDS.3600, kb|g.27051.CDS.3641, kb|g.27051.CDS.3026, kb|g.27051.CDS.72